2,4,5-trichlorophenoxyacetate degradation in an organism or community that the file does not name
Subsystem of GCA_900475675.1 (dienerlab/2026_strain_course), a genome-scale metabolic model of an organism or community that the file does not name. It holds 3 reactions and 2 genes.

reaction | equation | compartment | EC | gene rule | PMID
3-oxoadipate:NAD+ oxidoreductase | H+ + NADH + Maleylacetate → NAD + 3-Oxoadipate | cytosol | 1.3.1.32 | LS483403_1_545 or LS483403_1_648 | -
3-oxoadipate:NADP+ oxidoreductase | H+ + NADPH + Maleylacetate → NADP + 3-Oxoadipate | cytosol | 1.3.1.32 | LS483403_1_545 or LS483403_1_648 | -
maleylacetate reductase | H+ + NADH + 5-Methylmaleylacetate → NAD + 2-Methyl-3-oxoadipate | cytosol | 1.3.1.32 | LS483403_1_545 or LS483403_1_648 | -